Folate biosynthesis in Gardnerella vaginalis
Subsystem of 2702.167 (emmamglass/Gardnerella_Pangenome), a genome-scale metabolic model of Gardnerella vaginalis. It holds 10 reactions and 4 genes.
The model file names no subsystems; reactions are grouped by the subsystem or pathway that their identifiers have in BiGG, VMH, KEGG or MetaCyc, so a group may be only a fragment of its pathway.
The model names genes by KEGG entries, such as ful:C4N20_06915. These are probably homologs, not this organism's own genes.

1. Gtp 8,9-Hydrolase, EC 3.5.4.16
   H2O + GTP => Formamidopyrimidine nucleoside triphosphate + H+  (cytosol)
   Genes: ful:C4N20_06915

2. Formamidopyrimidine Nucleoside Triphosphate Amidohydrolase, EC 3.5.4.16
   H2O + Formamidopyrimidine nucleoside triphosphate <=> 2,5-Diaminopyrimidine nucleoside triphosphate + Formate + H+  (cytosol)
   Genes: ful:C4N20_06915

3. 2,5-Diaminopyrimidine Nucleoside Triphosphate Mutase, EC 3.5.4.16
   2,5-Diaminopyrimidine nucleoside triphosphate <=> 2,5-Diamino-6-(5'-triphosphoryl-3',4'-trihydroxy-2'-oxopentyl)- amino-4-oxopyrimidine  (cytosol)
   Genes: ful:C4N20_06915

4. 2-Amino-4-Hydroxy-6-(Erythro-1,2,3-Trihydroxypropyl) Dihydropteridine Triphosphate Hydrolase, EC 3.5.4.16
   2,5-Diamino-6-(5'-triphosphoryl-3',4'-trihydroxy-2'-oxopentyl)- amino-4-oxopyrimidine => 7,8-Dihydroneopterin 3'-triphosphate + H2O  (cytosol)
   Genes: ful:C4N20_06915

5. Aminodeoxychorismate Synthase, EC 2.6.1.85
   L-Glutamine + Chorismate <=> ADC + L-Glutamate  (cytosol)
   Genes: rha:RHA1_ro06665

6. Folylpolyglutamate synthase, EC 6.3.2.17
   ATP + L-Glutamate + Tetrahydrofolate <=> THF-L-glutamate + ADP + Phosphate + H+  (cytosol)
   Genes: gvg:HMPREF0421_21186

7. Tetrahydrofolyl-[Glu](n):L-glutamate gamma-ligase (ADP-forming), EC 6.3.2.17
   ATP + L-Glutamate <=> ADP + Phosphate + THF-L-glutamate  (cytosol)
   Genes: gvg:HMPREF0421_21186

8. 7,8-dihydrofolate synthetase, EC 6.3.2.12, 6.3.2.17
   Dihydropteroate + ATP + L-Glutamate => ADP + Phosphate + H+ + Dihydrofolate  (cytosol)
   Genes: gvg:HMPREF0421_21186

9. Dihydroneopterin Aldolase, EC 4.1.2.25
   Dihydroneopterin <=> Glycolaldehyde + 6-hydroxymethyl dihydropterin  (cytosol)
   Genes: gvh:HMPREF9231_1112

10. 2-amino-4-hydroxy-6-hydroxymethyldihydropteridine diphosphokinase, EC 2.7.6.3
   6-hydroxymethyl dihydropterin + ATP <=> 2-Amino-4-hydroxy-6-hydroxymethyl-7-8-dihydropteridinediphosphate + AMP + 2 H+  (cytosol)
   Genes: gvh:HMPREF9231_1112

Genes: ful:C4N20_06915, rha:RHA1_ro06665, gvg:HMPREF0421_21186, gvh:HMPREF9231_1112